De Novo Triacylglycerol Biosynthesis TG(i-20:0/8:0/i-12:0) (PW149372)

Organism: Mus musculus
Category: Metabolic
Propagated by homology from PW041107

Description
A triglyceride (TG, triacylglycerol, TAG, or triacylglyceride) is an ester derived from glycerol and three fatty acids. Triglycerides are the main constituents of body fat in humans and other animals, as well as vegetable fat. They are also present in the blood to enable the bidirectional transference of adipose fat and blood glucose from the liver, and are a major component of human skin oils. (Wikipedia) De novo biosynthesis of triglycerides is also known as the phosphatidic acid pathway, and it is mainly associated with the liver and adipose tissue. All membrane-localized enzymes are coloured dark green in the image. First, dihydroxyacetone phosphate (or glycerone phosphate) from glycolysis is used by the cytosolic enzyme glycerol-3-phosphate dehydrogenase [NAD(+)] to synthesize sn-glycerol 3-phosphate. Second, the mitochondrial outer membrane enzyme glycerol-3-phosphate acyltransferase esterifies an acyl-group to the sn-1 position of sn-glycerol 3-phosphate to form 1-acyl-sn-glycerol 3-phosphate (lysophosphatidic acid or LPA). The next three steps are localized to the endoplasmic reticulum membrane. The enzyme 1-acyl-sn-glycerol-3-phosphate acyltransferase converts LPA into phosphatidic acid (1,2-diacyl-sn-glycerol 3-phosphate) by esterifying an acyl-group to the sn-2 position of the glycerol backbone. Next, magnesium-dependent phosphatidate phosphatase catalyzes the conversion of phosphatidic acid into diacylglycerol. Last, the enzyme diacylglycerol O-acyltransferase synthesizes triacylglycerol from diacylglycerol and a fatty acyl-CoA.

Proteins
Glycerol-3-phosphate dehydrogenase [NAD(+)], cytoplasmic (Gpd1, P13707)

Metabolites
Coenzyme A; DG(i-20:0/8:0/0:0); Dihydroxyacetone phosphate; Glycerol 3-phosphate; Hydrogen Ion; Isododecanoyl-CoA; Isoeicosanoyl-CoA; LysoPA(i-20:0/0:0); NAD; NADH; Octanoyl-CoA; PA(i-20:0/8:0); Phosphate; TG(i-20:0/8:0/i-12:0); Water

Reactions among these elements
1. Dihydroxyacetone phosphate + NADH => Glycerol 3-phosphate + NAD; enzyme: Glycerol-3-phosphate dehydrogenase [NAD(+)], cytoplasmic (Gpd1)
2. Isoeicosanoyl-CoA + Glycerol 3-phosphate => Coenzyme A + LysoPA(i-20:0/0:0); enzyme: Glycerol-3-phosphate acyltransferase (Gpam)
3. LysoPA(i-20:0/0:0) + Octanoyl-CoA => Coenzyme A + PA(i-20:0/8:0); enzyme: 1-Acyl-sn-glycerol-3-phosphate acyltransferase
4. PA(i-20:0/8:0) + Water => DG(i-20:0/8:0/0:0) + Phosphate; enzyme: Phosphatidate phosphatase
5. DG(i-20:0/8:0/0:0) + Isododecanoyl-CoA => TG(i-20:0/8:0/i-12:0) + Coenzyme A; enzyme: Diacylglycerol O-acyltransferase